One subsystem of 480.345 (emmamglass/PATHGENN), a genome-scale metabolic model of Moraxella catarrhalis: 6 reactions and 6 genes.
The model file names no subsystems; reactions are grouped by the subsystem or pathway that their identifiers have in BiGG, VMH, KEGG or MetaCyc, so a group may be only a fragment of its pathway.
The model names genes by KEGG entries, such as mct:MCR_0091. These are probably homologs, not this organism's own genes.

- 3-Hydroxypimelyl-CoA + NAD <=> 3-Ketopimelyl-CoA + NADH + H+ in the cytosol. 3-hydroxypimeloyl-CoA:NAD+ oxidoreductase (EC 1.1.1.259), encoded by mct:MCR_0091.
- 3-Ketopimelyl-CoA + CoA <=> Glutaryl-CoA + Acetyl-CoA in the cytosol. dicarboxylate 3oxoacyl-coa thiolase (c7:0) (EC 2.3.1.-), encoded by mcs:DR90_1803.
- 4-Carboxymuconolactone + H+ => CO2 + 3-oxoadipate-enol-lactone in the cytosol. 4-Carboxymuconolactone carboxy-lyase (EC 4.1.1.44), encoded by mct:MCR_0502 or mcs:DR90_701.
- 3-oxoadipate-enol-lactone + H2O <=> 3-Oxoadipate + H+ in the cytosol. 4-Carboxymethylbut-3-en-4-olide enol-lactonohydrolase (EC 3.1.1.24), encoded by pbf:CFX0092_A0134.
- Catechol + O2 => 2-Hydroxymuconic semialdehyde + H+ in the cytosol. Catechol:oxygen 2,3-oxidoreductase(decyclizing) (EC 1.13.11.2), encoded by mmai:sS8_2508.
- 3-Sulfocatechol + H2O + O2 => 2-Hydroxymuconate + 2 H+ + Sulfite in the cytosol. 2,3-dihydroxybenzenesulfonate 2,3-dioxygenase (EC 1.13.11.2), encoded by mmai:sS8_2508.

Genes: mcs:DR90_1803, pbf:CFX0092_A0134, mct:MCR_0091, mct:MCR_0502, mcs:DR90_701, mmai:sS8_2508

Subsystem: Benzoate degradation